Lactobacillus_jensenii_269-3_RAST_fbamodel_SEED_model (opencobra/COBRA.papers): D-Glutamine and D-glutamate metabolism
Organism: Lactobacillus jensenii
3 reactions and 3 genes.
The model file names no subsystems; reactions are grouped by the subsystem or pathway that their identifiers have in BiGG, VMH, KEGG or MetaCyc, so a group may be only a fragment of its pathway.

reaction | equation | compartment | EC | gene rule | PMID
UDP-N-acetylmuramate:L-alanine ligase (ADP-forming) | ATP + L-Alanine + UDP-MurNAc => ADP + Phosphate + H+ + UDP-N-acetylmuramoyl-L-alanine | cytosol_0 | 6.3.2.8 | Lactobacillus_jensenii_269-3.RAST.CDS.247 | -
UDP-N-acetylmuramoyl-L-alanine:D-glutamate ligase(ADP-forming) | ATP + D-Glutamate + UDP-N-acetylmuramoyl-L-alanine => ADP + Phosphate + H+ + UDP-N-acetylmuramoyl-L-alanyl-D-glutamate | cytosol_0 | 6.3.2.9 | Lactobacillus_jensenii_269-3.RAST.CDS.726 | -
glutamate racemase | L-Glutamate <=> D-Glutamate | cytosol_0 | 5.1.1.3 | Lactobacillus_jensenii_269-3.RAST.CDS.342 | -

Genes: Lactobacillus_jensenii_269-3.RAST.CDS.247, Lactobacillus_jensenii_269-3.RAST.CDS.726, Lactobacillus_jensenii_269-3.RAST.CDS.342